bin5.mdl (vicru93/Community-scale-metabolic-modelling-in-AD): Reactions with no subsystem (part 1 of 2)
Organism: an organism or community that the file does not name
87 reactions and 250 genes.

1. FACOAL160(ISO) (rxn05250_c0), EC 6.2.1.3
   ATP + CoA + fa6 => PPi + AMP + fa6coa  (cytosol)
   Genes: bin5_SPAdes_re-assembly_contigs.fa_assembly.RAST.CDS.79_mRNA and bin5_SPAdes_re-assembly_contigs.fa_assembly.RAST.CDS.686 and bin5_SPAdes_re-assembly_contigs.fa_assembly.RAST.CDS.608_mRNA and bin5_SPAdes_re-assembly_contigs.fa_assembly.RAST.CDS.1517 and bin5_SPAdes_re-assembly_contigs.fa_assembly.RAST.CDS.341 and bin5_SPAdes_re-assembly_contigs.fa_assembly.RAST.CDS.1517_mRNA and bin5_SPAdes_re-assembly_contigs.fa_assembly.RAST.CDS.79 and bin5_SPAdes_re-assembly_contigs.fa_assembly.RAST.CDS.388 and bin5_SPAdes_re-assembly_contigs.fa_assembly.RAST.CDS.388_mRNA and bin5_SPAdes_re-assembly_contigs.fa_assembly.RAST.CDS.341_mRNA and bin5_SPAdes_re-assembly_contigs.fa_assembly.RAST.CDS.608 and bin5_SPAdes_re-assembly_contigs.fa_assembly.RAST.CDS.686_mRNA

2. (S,S)-Butane-2,3-diol:NAD+ oxidoreductase (rxn02632_c0)
   NAD + (S,S)-2,3-Butanediol <=> NADH + H+ + (S)-Acetoin  (cytosol)
   Genes: bin5_SPAdes_re-assembly_contigs.fa_assembly.RAST.CDS.1394 and bin5_SPAdes_re-assembly_contigs.fa_assembly.RAST.CDS.1394_mRNA

3. [Acyl-carrier-protein] acetyltransferase (rxn05457_c0)
   CoA + Myristoyl-ACP <=> Myristoyl-CoA + ACP  (cytosol)
   Genes: bin5_SPAdes_re-assembly_contigs.fa_assembly.RAST.CDS.1455_mRNA and bin5_SPAdes_re-assembly_contigs.fa_assembly.RAST.CDS.1455

4. GramNegativeBiomass (bio1_biomass)
   0.0121667 DNA + 0.544167 Protein + 0.191167 mRNA + 0.00160004 CoA + 0.00160004 ACP + 0.00160004 NAD + 0.00160004 NADP + 0.00160004 K+ + 0.00160004 Mg + 0.00160004 fe3 + 0.00160004 Ca2+ + 0.00160004 Cl- + 0.00160004 Co2+ + 0.00160004 Cu2+ + 0.00160004 FAD + 0.00160004 Fe2+ + 0.00160004 Mn2+ + 0.00160004 Sulfate + 0.00160004 Zn2+ + 0.00160004 Pyridoxal phosphate + 0.00160004 Riboflavin + 0.00160004 S-Adenosyl-L-methionine + 0.00160004 10-Formyltetrahydrofolate + 0.00160004 Tetrahydrofolate + 0.00160004 5-Methyltetrahydrofolate + 0.00160004 GSH + 0.00160004 Heme + 0.00160004 Siroheme + 0.00160004 Spermidine + 0.00160004 Putrescine + 0.00160004 TPP + 0.00160004 Ubiquinone-8 + 0.00160004 2-Demethylmenaquinone 8 + 0.00160004 Menaquinone 8 + 0.00160004 Calomide + 0.0248035 Stearoylcardiolipin (B. subtilis) + 0.0248035 Phosphatidylglycerol dioctadecanoyl + 0.0248035 phosphatidylethanolamine dioctadecanoyl + 0.0320793 Lauroyl-KDO2-lipid IV(A) + 0.0320793 Bactoprenyl diphosphate + 0.0320793 Peptidoglycan polymer (n subunits) + 40 ATP + 40 H2O => 0.00160004 apo-ACP + 39.9984 Phosphate + 0.00160004 Dimethylbenzimidazole + 0.00160004 Cobinamide + 0.0320793 Peptidoglycan polymer (n-1 subunits) + 40 ADP + 40 H+ + Biomass  (cytosol)

5. Teichoic acid (glucose substituted) export (rxn10195_c0), EC 3.6.3.40
   Prenol-45n teichoic acid-glucose substituted + Peptidoglycan polymer (n-1 subunits) <=> H+ + Undecaprenylphosphate + glycerol teichoic acid (n=45), linked, glucose substituted  (cytosol)
   Genes: bin5_SPAdes_re-assembly_contigs.fa_assembly.RAST.CDS.974 and bin5_SPAdes_re-assembly_contigs.fa_assembly.RAST.CDS.114_mRNA and bin5_SPAdes_re-assembly_contigs.fa_assembly.RAST.CDS.974_mRNA and bin5_SPAdes_re-assembly_contigs.fa_assembly.RAST.CDS.114

6. Teichoic acid (unsubstituted) export (rxn10194_c0), EC 3.6.3.40
   Prenol-45n teichoic acid + Peptidoglycan polymer (n-1 subunits) <=> H+ + Undecaprenylphosphate + glycerol teichoic acid (n=45), linked, unsubstituted  (cytosol)
   Genes: bin5_SPAdes_re-assembly_contigs.fa_assembly.RAST.CDS.974 and bin5_SPAdes_re-assembly_contigs.fa_assembly.RAST.CDS.114_mRNA and bin5_SPAdes_re-assembly_contigs.fa_assembly.RAST.CDS.974_mRNA and bin5_SPAdes_re-assembly_contigs.fa_assembly.RAST.CDS.114

7. Teichoic acid (D-alanine substituted) export (rxn10196_c0), EC 3.6.3.40
   Prenol-45n teichoic acid-alanine substituted + Peptidoglycan polymer (n-1 subunits) <=> H+ + Undecaprenylphosphate + glycerol teichoic acid (n=45), linked, D-ala substituted  (cytosol)
   Genes: bin5_SPAdes_re-assembly_contigs.fa_assembly.RAST.CDS.974 and bin5_SPAdes_re-assembly_contigs.fa_assembly.RAST.CDS.114_mRNA and bin5_SPAdes_re-assembly_contigs.fa_assembly.RAST.CDS.974_mRNA and bin5_SPAdes_re-assembly_contigs.fa_assembly.RAST.CDS.114

8. Peptidoglycan subunit synthesis (rxn10199_c0)
   Undecaprenyl-diphospho-N-acetylmuramoyl--N-acetylglucosamine-L-ala-D-glu-meso-2-6-diaminopimeloyl-D-ala-D-ala + Peptidoglycan polymer (n-1 subunits) <=> Bactoprenyl diphosphate + Peptidoglycan polymer (n subunits)  (cytosol)
   Genes: bin5_SPAdes_re-assembly_contigs.fa_assembly.RAST.CDS.408

9. isohexadecanoyl-phosphatidate cytidylyltransferase (rxn10225_c0), EC 2.7.7.41
   CTP + 1,2-diisohexadecanoyl-sn-glycerol 3-phosphate => PPi + H+ + CDP-1,2-diisohexadecanoylglycerol  (cytosol)
   Genes: bin5_SPAdes_re-assembly_contigs.fa_assembly.RAST.CDS.596 and bin5_SPAdes_re-assembly_contigs.fa_assembly.RAST.CDS.596_mRNA

10. isohexadecanoyl-CDPdiacylglycerol:sn-glycerol-3-phosphate 3-phosphatidyltransferase (rxn10264_c0), EC 2.7.8.5
   Glycerol-3-phosphate + CDP-1,2-diisohexadecanoylglycerol <=> CMP + Diisohexadecanoylphosphatidylglycerophosphate  (cytosol)
   Genes: bin5_SPAdes_re-assembly_contigs.fa_assembly.RAST.CDS.485 and bin5_SPAdes_re-assembly_contigs.fa_assembly.RAST.CDS.485_mRNA

11. Gly-Phe aminopeptidase (rxn12846_c0), EC 3.4.11.2
   H2O + Gly-Phe <=> Glycine + L-Phenylalanine  (cytosol)
   Genes: bin5_SPAdes_re-assembly_contigs.fa_assembly.RAST.CDS.315_mRNA and bin5_SPAdes_re-assembly_contigs.fa_assembly.RAST.CDS.315

12. aminopeptidase (rxn12641_c0), EC 3.4.13.18
   H2O + L-alanylglycine <=> Glycine + L-Alanine  (cytosol)
   Genes: bin5_SPAdes_re-assembly_contigs.fa_assembly.RAST.CDS.315_mRNA and bin5_SPAdes_re-assembly_contigs.fa_assembly.RAST.CDS.315

13. Gly-Try aminopeptidase (rxn12847_c0), EC 3.4.11.2
   H2O + Gly-Tyr <=> Glycine + L-Tyrosine  (cytosol)
   Genes: bin5_SPAdes_re-assembly_contigs.fa_assembly.RAST.CDS.315_mRNA and bin5_SPAdes_re-assembly_contigs.fa_assembly.RAST.CDS.315

14. aminopeptidase (rxn12646_c0), EC 3.4.13.18
   H2O + Gly-Gln <=> Glycine + L-Glutamine  (cytosol)
   Genes: bin5_SPAdes_re-assembly_contigs.fa_assembly.RAST.CDS.315_mRNA and bin5_SPAdes_re-assembly_contigs.fa_assembly.RAST.CDS.315

15. Gly-Cys aminopeptidase (rxn12844_c0), EC 3.4.11.2
   H2O + Gly-Cys <=> Glycine + L-Cysteine  (cytosol)
   Genes: bin5_SPAdes_re-assembly_contigs.fa_assembly.RAST.CDS.315_mRNA and bin5_SPAdes_re-assembly_contigs.fa_assembly.RAST.CDS.315

16. Protein synthesis (B. subtilis) (rxn05296_c0)
   0.388589 L-Glutamate + 27.685 H2O + 35.595 ATP + 0.904338 Glycine + 0.759012 L-Alanine + 0.506271 L-Lysine + 0.356206 L-Aspartate + 0.437557 L-Arginine + 0.388589 L-Glutamine + 0.318295 L-Serine + 0.226677 L-Methionine + 0.0837204 L-Tryptophan + 0.274066 L-Phenylalanine + 0.21404 L-Tyrosine + 0.135058 L-Cysteine + 0.665814 L-Leucine + 0.140587 L-Histidine + 0.326983 L-Proline + 0.356206 L-Asparagine + 0.624744 L-Valine + 0.374372 L-Threonine + 0.428869 L-Isoleucine => Protein + 35.595 ADP + 35.595 Phosphate + 35.595 H+  (cytosol)
   Genes: bin5_SPAdes_re-assembly_contigs.fa_assembly.RAST.CDS.576_mRNA and bin5_SPAdes_re-assembly_contigs.fa_assembly.RAST.CDS.573_mRNA and bin5_SPAdes_re-assembly_contigs.fa_assembly.RAST.CDS.575 and bin5_SPAdes_re-assembly_contigs.fa_assembly.RAST.CDS.1700 and bin5_SPAdes_re-assembly_contigs.fa_assembly.RAST.CDS.1474 and bin5_SPAdes_re-assembly_contigs.fa_assembly.RAST.CDS.984 and bin5_SPAdes_re-assembly_contigs.fa_assembly.RAST.CDS.1400 and bin5_SPAdes_re-assembly_contigs.fa_assembly.RAST.CDS.1474_mRNA and bin5_SPAdes_re-assembly_contigs.fa_assembly.RAST.CDS.1373_mRNA and bin5_SPAdes_re-assembly_contigs.fa_assembly.RAST.CDS.283_mRNA and bin5_SPAdes_re-assembly_contigs.fa_assembly.RAST.CDS.1241 and bin5_SPAdes_re-assembly_contigs.fa_assembly.RAST.CDS.577_mRNA and bin5_SPAdes_re-assembly_contigs.fa_assembly.RAST.CDS.1144 and bin5_SPAdes_re-assembly_contigs.fa_assembly.RAST.CDS.1155_mRNA and bin5_SPAdes_re-assembly_contigs.fa_assembly.RAST.CDS.164 and bin5_SPAdes_re-assembly_contigs.fa_assembly.RAST.CDS.1484 and bin5_SPAdes_re-assembly_contigs.fa_assembly.RAST.CDS.863 and bin5_SPAdes_re-assembly_contigs.fa_assembly.RAST.CDS.1381_mRNA and bin5_SPAdes_re-assembly_contigs.fa_assembly.RAST.CDS.307 and bin5_SPAdes_re-assembly_contigs.fa_assembly.RAST.CDS.1381 and bin5_SPAdes_re-assembly_contigs.fa_assembly.RAST.CDS.323 and bin5_SPAdes_re-assembly_contigs.fa_assembly.RAST.CDS.1190 and bin5_SPAdes_re-assembly_contigs.fa_assembly.RAST.CDS.704_mRNA and bin5_SPAdes_re-assembly_contigs.fa_assembly.RAST.CDS.309 and bin5_SPAdes_re-assembly_contigs.fa_assembly.RAST.CDS.321 and bin5_SPAdes_re-assembly_contigs.fa_assembly.RAST.CDS.311_mRNA and bin5_SPAdes_re-assembly_contigs.fa_assembly.RAST.CDS.311 and bin5_SPAdes_re-assembly_contigs.fa_assembly.RAST.CDS.1118 and bin5_SPAdes_re-assembly_contigs.fa_assembly.RAST.CDS.620_mRNA and bin5_SPAdes_re-assembly_contigs.fa_assembly.RAST.CDS.1440 and bin5_SPAdes_re-assembly_contigs.fa_assembly.RAST.CDS.620 and bin5_SPAdes_re-assembly_contigs.fa_assembly.RAST.CDS.323_mRNA and bin5_SPAdes_re-assembly_contigs.fa_assembly.RAST.CDS.324 and bin5_SPAdes_re-assembly_contigs.fa_assembly.RAST.CDS.659_mRNA and bin5_SPAdes_re-assembly_contigs.fa_assembly.RAST.CDS.571_mRNA and bin5_SPAdes_re-assembly_contigs.fa_assembly.RAST.CDS.322_mRNA and bin5_SPAdes_re-assembly_contigs.fa_assembly.RAST.CDS.167 and bin5_SPAdes_re-assembly_contigs.fa_assembly.RAST.CDS.947 and bin5_SPAdes_re-assembly_contigs.fa_assembly.RAST.CDS.572 and bin5_SPAdes_re-assembly_contigs.fa_assembly.RAST.CDS.167_mRNA and bin5_SPAdes_re-assembly_contigs.fa_assembly.RAST.CDS.337 and bin5_SPAdes_re-assembly_contigs.fa_assembly.RAST.CDS.321_mRNA and bin5_SPAdes_re-assembly_contigs.fa_assembly.RAST.CDS.1378_mRNA and bin5_SPAdes_re-assembly_contigs.fa_assembly.RAST.CDS.455_mRNA and bin5_SPAdes_re-assembly_contigs.fa_assembly.RAST.CDS.1700_mRNA and bin5_SPAdes_re-assembly_contigs.fa_assembly.RAST.CDS.47 and bin5_SPAdes_re-assembly_contigs.fa_assembly.RAST.CDS.1120 and bin5_SPAdes_re-assembly_contigs.fa_assembly.RAST.CDS.873_mRNA and bin5_SPAdes_re-assembly_contigs.fa_assembly.RAST.CDS.1734 and bin5_SPAdes_re-assembly_contigs.fa_assembly.RAST.CDS.1143 and bin5_SPAdes_re-assembly_contigs.fa_assembly.RAST.CDS.455 and bin5_SPAdes_re-assembly_contigs.fa_assembly.RAST.CDS.572_mRNA and bin5_SPAdes_re-assembly_contigs.fa_assembly.RAST.CDS.285_mRNA and bin5_SPAdes_re-assembly_contigs.fa_assembly.RAST.CDS.320 and bin5_SPAdes_re-assembly_contigs.fa_assembly.RAST.CDS.1133 and bin5_SPAdes_re-assembly_contigs.fa_assembly.RAST.CDS.577 and bin5_SPAdes_re-assembly_contigs.fa_assembly.RAST.CDS.283 and bin5_SPAdes_re-assembly_contigs.fa_assembly.RAST.CDS.573 and bin5_SPAdes_re-assembly_contigs.fa_assembly.RAST.CDS.310 and bin5_SPAdes_re-assembly_contigs.fa_assembly.RAST.CDS.1155 and bin5_SPAdes_re-assembly_contigs.fa_assembly.RAST.CDS.456_mRNA and bin5_SPAdes_re-assembly_contigs.fa_assembly.RAST.CDS.1734_mRNA and bin5_SPAdes_re-assembly_contigs.fa_assembly.RAST.CDS.574_mRNA and bin5_SPAdes_re-assembly_contigs.fa_assembly.RAST.CDS.1120_mRNA and bin5_SPAdes_re-assembly_contigs.fa_assembly.RAST.CDS.319 and bin5_SPAdes_re-assembly_contigs.fa_assembly.RAST.CDS.166_mRNA and bin5_SPAdes_re-assembly_contigs.fa_assembly.RAST.CDS.1400_mRNA and bin5_SPAdes_re-assembly_contigs.fa_assembly.RAST.CDS.873 and bin5_SPAdes_re-assembly_contigs.fa_assembly.RAST.CDS.456 and bin5_SPAdes_re-assembly_contigs.fa_assembly.RAST.CDS.1270 and bin5_SPAdes_re-assembly_contigs.fa_assembly.RAST.CDS.659 and bin5_SPAdes_re-assembly_contigs.fa_assembly.RAST.CDS.312 and bin5_SPAdes_re-assembly_contigs.fa_assembly.RAST.CDS.1096_mRNA and bin5_SPAdes_re-assembly_contigs.fa_assembly.RAST.CDS.576 and bin5_SPAdes_re-assembly_contigs.fa_assembly.RAST.CDS.1118_mRNA and bin5_SPAdes_re-assembly_contigs.fa_assembly.RAST.CDS.713_mRNA and bin5_SPAdes_re-assembly_contigs.fa_assembly.RAST.CDS.571 and bin5_SPAdes_re-assembly_contigs.fa_assembly.RAST.CDS.1190_mRNA and bin5_SPAdes_re-assembly_contigs.fa_assembly.RAST.CDS.1105_mRNA and bin5_SPAdes_re-assembly_contigs.fa_assembly.RAST.CDS.47_mRNA and bin5_SPAdes_re-assembly_contigs.fa_assembly.RAST.CDS.578 and bin5_SPAdes_re-assembly_contigs.fa_assembly.RAST.CDS.1440_mRNA and bin5_SPAdes_re-assembly_contigs.fa_assembly.RAST.CDS.713 and bin5_SPAdes_re-assembly_contigs.fa_assembly.RAST.CDS.1259 and bin5_SPAdes_re-assembly_contigs.fa_assembly.RAST.CDS.318_mRNA and bin5_SPAdes_re-assembly_contigs.fa_assembly.RAST.CDS.1144_mRNA and bin5_SPAdes_re-assembly_contigs.fa_assembly.RAST.CDS.1216 and bin5_SPAdes_re-assembly_contigs.fa_assembly.RAST.CDS.829 and bin5_SPAdes_re-assembly_contigs.fa_assembly.RAST.CDS.310_mRNA and bin5_SPAdes_re-assembly_contigs.fa_assembly.RAST.CDS.322 and bin5_SPAdes_re-assembly_contigs.fa_assembly.RAST.CDS.574 and bin5_SPAdes_re-assembly_contigs.fa_assembly.RAST.CDS.1378 and bin5_SPAdes_re-assembly_contigs.fa_assembly.RAST.CDS.210 and bin5_SPAdes_re-assembly_contigs.fa_assembly.RAST.CDS.1105 and bin5_SPAdes_re-assembly_contigs.fa_assembly.RAST.CDS.165_mRNA and bin5_SPAdes_re-assembly_contigs.fa_assembly.RAST.CDS.984_mRNA and bin5_SPAdes_re-assembly_contigs.fa_assembly.RAST.CDS.660 and bin5_SPAdes_re-assembly_contigs.fa_assembly.RAST.CDS.1719 and bin5_SPAdes_re-assembly_contigs.fa_assembly.RAST.CDS.211 and bin5_SPAdes_re-assembly_contigs.fa_assembly.RAST.CDS.1241_mRNA and bin5_SPAdes_re-assembly_contigs.fa_assembly.RAST.CDS.863_mRNA and bin5_SPAdes_re-assembly_contigs.fa_assembly.RAST.CDS.578_mRNA and bin5_SPAdes_re-assembly_contigs.fa_assembly.RAST.CDS.1373 and bin5_SPAdes_re-assembly_contigs.fa_assembly.RAST.CDS.318 and bin5_SPAdes_re-assembly_contigs.fa_assembly.RAST.CDS.1270_mRNA and bin5_SPAdes_re-assembly_contigs.fa_assembly.RAST.CDS.164_mRNA and bin5_SPAdes_re-assembly_contigs.fa_assembly.RAST.CDS.492_mRNA and bin5_SPAdes_re-assembly_contigs.fa_assembly.RAST.CDS.1133_mRNA and bin5_SPAdes_re-assembly_contigs.fa_assembly.RAST.CDS.319_mRNA and bin5_SPAdes_re-assembly_contigs.fa_assembly.RAST.CDS.165 and bin5_SPAdes_re-assembly_contigs.fa_assembly.RAST.CDS.492 and bin5_SPAdes_re-assembly_contigs.fa_assembly.RAST.CDS.1096 and bin5_SPAdes_re-assembly_contigs.fa_assembly.RAST.CDS.1143_mRNA and bin5_SPAdes_re-assembly_contigs.fa_assembly.RAST.CDS.210_mRNA and bin5_SPAdes_re-assembly_contigs.fa_assembly.RAST.CDS.285 and bin5_SPAdes_re-assembly_contigs.fa_assembly.RAST.CDS.161 and bin5_SPAdes_re-assembly_contigs.fa_assembly.RAST.CDS.1720 and bin5_SPAdes_re-assembly_contigs.fa_assembly.RAST.CDS.575_mRNA and bin5_SPAdes_re-assembly_contigs.fa_assembly.RAST.CDS.704 and bin5_SPAdes_re-assembly_contigs.fa_assembly.RAST.CDS.211_mRNA and bin5_SPAdes_re-assembly_contigs.fa_assembly.RAST.CDS.1719_mRNA and bin5_SPAdes_re-assembly_contigs.fa_assembly.RAST.CDS.1380 and bin5_SPAdes_re-assembly_contigs.fa_assembly.RAST.CDS.166 and bin5_SPAdes_re-assembly_contigs.fa_assembly.RAST.CDS.947_mRNA and bin5_SPAdes_re-assembly_contigs.fa_assembly.RAST.CDS.320_mRNA and bin5_SPAdes_re-assembly_contigs.fa_assembly.RAST.CDS.660_mRNA and bin5_SPAdes_re-assembly_contigs.fa_assembly.RAST.CDS.829_mRNA and bin5_SPAdes_re-assembly_contigs.fa_assembly.RAST.CDS.1216_mRNA and bin5_SPAdes_re-assembly_contigs.fa_assembly.RAST.CDS.307_mRNA and bin5_SPAdes_re-assembly_contigs.fa_assembly.RAST.CDS.1720_mRNA

17. Gly-Leu aminopeptidase (rxn12845_c0), EC 3.4.11.2
   H2O + Gly-Leu <=> Glycine + L-Leucine  (cytosol)
   Genes: bin5_SPAdes_re-assembly_contigs.fa_assembly.RAST.CDS.315_mRNA and bin5_SPAdes_re-assembly_contigs.fa_assembly.RAST.CDS.315

18. aminopeptidase (rxn12635_c0), EC 3.4.13.18
   H2O + Gly-Met <=> Glycine + L-Methionine  (cytosol)
   Genes: bin5_SPAdes_re-assembly_contigs.fa_assembly.RAST.CDS.315_mRNA and bin5_SPAdes_re-assembly_contigs.fa_assembly.RAST.CDS.315

19. methionyl aminopeptidase (rxn12645_c0)
   H2O + gly-asn-L <=> Glycine + L-Asparagine  (cytosol)
   Genes: bin5_SPAdes_re-assembly_contigs.fa_assembly.RAST.CDS.315_mRNA and bin5_SPAdes_re-assembly_contigs.fa_assembly.RAST.CDS.315

20. methionyl aminopeptidase (rxn12636_c0)
   H2O + H+ + met-L-ala-L <=> L-Alanine + L-Methionine  (cytosol)
   Genes: bin5_SPAdes_re-assembly_contigs.fa_assembly.RAST.CDS.315_mRNA and bin5_SPAdes_re-assembly_contigs.fa_assembly.RAST.CDS.315

21. methionyl aminopeptidase (rxn12644_c0)
   H2O + ala-L-Thr-L <=> L-Alanine + L-Threonine  (cytosol)
   Genes: bin5_SPAdes_re-assembly_contigs.fa_assembly.RAST.CDS.315_mRNA and bin5_SPAdes_re-assembly_contigs.fa_assembly.RAST.CDS.315

22. methionyl aminopeptidase (rxn12640_c0)
   H2O + ala-L-glu-L <=> L-Glutamate + L-Alanine  (cytosol)
   Genes: bin5_SPAdes_re-assembly_contigs.fa_assembly.RAST.CDS.315_mRNA and bin5_SPAdes_re-assembly_contigs.fa_assembly.RAST.CDS.315

23. aminopeptidase (rxn12633_c0), EC 3.4.13.18
   H2O + ala-L-asp-L <=> L-Alanine + L-Aspartate  (cytosol)
   Genes: bin5_SPAdes_re-assembly_contigs.fa_assembly.RAST.CDS.315_mRNA and bin5_SPAdes_re-assembly_contigs.fa_assembly.RAST.CDS.315

24. aminopeptidase (rxn12642_c0), EC 3.4.13.18
   H2O + Ala-His <=> L-Alanine + L-Histidine  (cytosol)
   Genes: bin5_SPAdes_re-assembly_contigs.fa_assembly.RAST.CDS.315_mRNA and bin5_SPAdes_re-assembly_contigs.fa_assembly.RAST.CDS.315

25. 13-methyl-3-oxo-tetra-decanoyl-ACP:NADP+ oxidoreductase (rxn05401_c0), EC 1.1.1.0
   NADPH + H+ + 13-methyl-3-oxo-tetra-decanoyl-ACP <=> NADP + 13-methyl-3-hydroxy-tetra-decanoyl-ACP  (cytosol)
   Genes: bin5_SPAdes_re-assembly_contigs.fa_assembly.RAST.CDS.780_mRNA and bin5_SPAdes_re-assembly_contigs.fa_assembly.RAST.CDS.780 and bin5_SPAdes_re-assembly_contigs.fa_assembly.RAST.CDS.72_mRNA and bin5_SPAdes_re-assembly_contigs.fa_assembly.RAST.CDS.72

26. 8-methyl-3-oxo-nonanoyl-ACP:NADP+ oxidoreductase (rxn05418_c0), EC 1.1.1.0
   NADPH + H+ + 8-methyl-3-oxo-nonanoyl-ACP <=> NADP + 8-methyl-3-hydroxy-nonanoyl-ACP  (cytosol)
   Genes: bin5_SPAdes_re-assembly_contigs.fa_assembly.RAST.CDS.780_mRNA and bin5_SPAdes_re-assembly_contigs.fa_assembly.RAST.CDS.780 and bin5_SPAdes_re-assembly_contigs.fa_assembly.RAST.CDS.72_mRNA and bin5_SPAdes_re-assembly_contigs.fa_assembly.RAST.CDS.72

27. NAD kinase (dTTP) (rxn10060_c0), EC 2.7.1.23
   NAD + TTP => NADP + H+ + dTDP  (cytosol)
   Genes: bin5_SPAdes_re-assembly_contigs.fa_assembly.RAST.CDS.1515 and bin5_SPAdes_re-assembly_contigs.fa_assembly.RAST.CDS.1515_mRNA

28. methionyl aminopeptidase (rxn12638_c0)
   H2O + gly-pro-L => Glycine + L-Proline  (cytosol)
   Genes: bin5_SPAdes_re-assembly_contigs.fa_assembly.RAST.CDS.315_mRNA and bin5_SPAdes_re-assembly_contigs.fa_assembly.RAST.CDS.315

29. FACOAL150(anteiso) (rxn05248_c0), EC 6.2.1.3
   ATP + CoA + fa4 => PPi + AMP + fa4coa  (cytosol)
   Genes: bin5_SPAdes_re-assembly_contigs.fa_assembly.RAST.CDS.79_mRNA and bin5_SPAdes_re-assembly_contigs.fa_assembly.RAST.CDS.686 and bin5_SPAdes_re-assembly_contigs.fa_assembly.RAST.CDS.608_mRNA and bin5_SPAdes_re-assembly_contigs.fa_assembly.RAST.CDS.1517 and bin5_SPAdes_re-assembly_contigs.fa_assembly.RAST.CDS.341 and bin5_SPAdes_re-assembly_contigs.fa_assembly.RAST.CDS.1517_mRNA and bin5_SPAdes_re-assembly_contigs.fa_assembly.RAST.CDS.79 and bin5_SPAdes_re-assembly_contigs.fa_assembly.RAST.CDS.388 and bin5_SPAdes_re-assembly_contigs.fa_assembly.RAST.CDS.388_mRNA and bin5_SPAdes_re-assembly_contigs.fa_assembly.RAST.CDS.341_mRNA and bin5_SPAdes_re-assembly_contigs.fa_assembly.RAST.CDS.608 and bin5_SPAdes_re-assembly_contigs.fa_assembly.RAST.CDS.686_mRNA

30. 3-Hydroxyoctodecanoyl-ACP:NADP+ oxidoreductase (rxn05461_c0), EC 1.1.1.0
   NADPH + H+ + 3-Oxooctodecanoyl-ACP <=> NADP + 3-Hydroxyoctodecanoyl-ACP  (cytosol)
   Genes: (bin5_SPAdes_re-assembly_contigs.fa_assembly.RAST.CDS.780_mRNA and bin5_SPAdes_re-assembly_contigs.fa_assembly.RAST.CDS.780 and bin5_SPAdes_re-assembly_contigs.fa_assembly.RAST.CDS.72_mRNA and bin5_SPAdes_re-assembly_contigs.fa_assembly.RAST.CDS.72) or bin5_SPAdes_re-assembly_contigs.fa_assembly.RAST.CDS.1714

31. isotetradecanoyl-phosphatidate cytidylyltransferase (rxn10222_c0), EC 2.7.7.41
   CTP + 1,2-diisotetradecanoyl-sn-glycerol 3-phosphate => PPi + H+ + CDP-1,2-diisotetradecanoylglycerol  (cytosol)
   Genes: bin5_SPAdes_re-assembly_contigs.fa_assembly.RAST.CDS.596 and bin5_SPAdes_re-assembly_contigs.fa_assembly.RAST.CDS.596_mRNA

32. isotetradecanoyl-CDPdiacylglycerol:sn-glycerol-3-phosphate 3-phosphatidyltransferase (rxn10261_c0), EC 2.7.8.5
   Glycerol-3-phosphate + CDP-1,2-diisotetradecanoylglycerol <=> CMP + Diisotetradecanoylphosphatidylglycerophosphate  (cytosol)
   Genes: bin5_SPAdes_re-assembly_contigs.fa_assembly.RAST.CDS.485 and bin5_SPAdes_re-assembly_contigs.fa_assembly.RAST.CDS.485_mRNA

33. 4-methyl-3-oxo-pentanoyl-ACP:NADP+ oxidoreductase (rxn05410_c0), EC 1.1.1.0
   NADPH + H+ + 4-methyl-3-oxo-pentanoyl-ACP <=> NADP + 4-methyl-3-hydroxy-pentanoyl-ACP  (cytosol)
   Genes: bin5_SPAdes_re-assembly_contigs.fa_assembly.RAST.CDS.780_mRNA and bin5_SPAdes_re-assembly_contigs.fa_assembly.RAST.CDS.780 and bin5_SPAdes_re-assembly_contigs.fa_assembly.RAST.CDS.72_mRNA and bin5_SPAdes_re-assembly_contigs.fa_assembly.RAST.CDS.72

34. 10-methyl-3-oxo-undecanoyl-ACP:NADP+ oxidoreductase (rxn05422_c0), EC 1.1.1.0
   NADPH + H+ + 10-methyl-3-oxo-undecanoyl-ACP <=> NADP + 10-methyl-3-hydroxy-undecanoyl-ACP  (cytosol)
   Genes: bin5_SPAdes_re-assembly_contigs.fa_assembly.RAST.CDS.780_mRNA and bin5_SPAdes_re-assembly_contigs.fa_assembly.RAST.CDS.780 and bin5_SPAdes_re-assembly_contigs.fa_assembly.RAST.CDS.72_mRNA and bin5_SPAdes_re-assembly_contigs.fa_assembly.RAST.CDS.72

35. 5-methyl-3-oxo-hexanoyl-ACP:NADP+ oxidoreductase (rxn05385_c0), EC 1.1.1.0
   NADPH + H+ + 5-methyl-3-oxo-hexanoyl-ACP <=> NADP + 5-methyl-3-hydroxy-hexanoyl-ACP  (cytosol)
   Genes: bin5_SPAdes_re-assembly_contigs.fa_assembly.RAST.CDS.780_mRNA and bin5_SPAdes_re-assembly_contigs.fa_assembly.RAST.CDS.780 and bin5_SPAdes_re-assembly_contigs.fa_assembly.RAST.CDS.72_mRNA and bin5_SPAdes_re-assembly_contigs.fa_assembly.RAST.CDS.72

36. Acetyl-CoA:carbon-dioxide ligase (ADP-forming) (rxn06673_c0), EC 6.4.1.2
   Acetyl-CoA + Carboxybiotin-carboxyl-carrier protein => Malonyl-CoA + Holo-[carboxylase]  (cytosol)
   Genes: bin5_SPAdes_re-assembly_contigs.fa_assembly.RAST.CDS.1376 and bin5_SPAdes_re-assembly_contigs.fa_assembly.RAST.CDS.1430_mRNA and bin5_SPAdes_re-assembly_contigs.fa_assembly.RAST.CDS.1430

37. 7-methyl-3-oxo-octanoyl-ACP:NADP+ oxidoreductase (rxn05389_c0), EC 1.1.1.0
   NADPH + H+ + 7-methyl-3-oxo-octanoyl-ACP <=> NADP + 7-methyl-3-hydroxy-octanoyl-ACP  (cytosol)
   Genes: bin5_SPAdes_re-assembly_contigs.fa_assembly.RAST.CDS.780_mRNA and bin5_SPAdes_re-assembly_contigs.fa_assembly.RAST.CDS.780 and bin5_SPAdes_re-assembly_contigs.fa_assembly.RAST.CDS.72_mRNA and bin5_SPAdes_re-assembly_contigs.fa_assembly.RAST.CDS.72